Transport in Saccharomyces cerevisiae S288C (part 11 of 37)
Subsystem of ecYeast9-isozyme (HanhanXioyoge/ECOMAP), a genome-scale metabolic model of Saccharomyces cerevisiae S288C. It holds 5314 reactions and 664 genes.
The model file names no subsystems; reactions are grouped by the subsystem or pathway that their identifiers have in BiGG, VMH, KEGG or MetaCyc, so a group may be only a fragment of its pathway.

- H2O [endoplasmic reticulum] + inositol phosphomannosylinositol phosphoceramide A (C24) [endoplasmic reticulum] + 4.05023 prot_pool [cytoplasm] => ceramide-1 (C24) [endoplasmic reticulum] + mannose-(1D-myo-inositol 1-phosphate)2 [endoplasmic reticulum]. IPS phospholipase C (EC 3.1.4.-), encoded by ISC1.
- ceramide-1 (C24) [endoplasmic reticulum] + H+ [endoplasmic reticulum] + NADPH [endoplasmic reticulum] + oxygen [endoplasmic reticulum] + 8.90805 prot_pool [cytoplasm] => ceramide-2' (C24) [endoplasmic reticulum] + H2O [endoplasmic reticulum] + NADP(+) [endoplasmic reticulum]. ceramide-1 hydroxylase (24C) (EC 1.-.-.-), encoded by SCS7.
- ceramide-2' (C24) [endoplasmic reticulum] => ceramide-2' (C24) [Golgi]. ceramide-2' (sphinganine:n-C24:0OH) transport, no gene assigned.
- ceramide-2' (C24) [Golgi] => ceramide-2' (C24) [endoplasmic reticulum]. ceramide-2' (sphinganine:n-C24:0OH) transport (reversible), no gene assigned.
- ceramide-2' (C24) [Golgi] + 1-phosphatidyl-1D-myo-inositol (1-16:0, 2-16:1) [Golgi membrane] + 5.15649 prot_pool [cytoplasm] => inositol-P-ceramide B' (C24) [Golgi] + diglyceride (1-16:0, 2-16:1) [Golgi membrane]. IPC synthase (PI (1-16:0, 2-16:1) ceramide-2' (C24)) (EC 2.-.-.-), encoded by KEI1 and AUR1.
- GDP-alpha-D-mannose [Golgi] + inositol-P-ceramide B' (C24) [Golgi] + 7.25478 prot_pool [cytoplasm] => GDP [Golgi] + H+ [Golgi] + mannosylinositol phosphorylceramide B' (C24) [Golgi]. MIPC synthase (EC 2.-.-.-, 2.4.-.-), encoded by CSG2 and CSH1.
- mannosylinositol phosphorylceramide B' (C24) [Golgi] => 1.07241 mannosylinositol phosphorylceramide backbone [Golgi] + 0.284483 C18:0 chain [cytoplasm] + 0.368644 C24:0 chain [cytoplasm]. mannosylinositol phosphorylceramide B' (C24) [Golgi] SLIME rxn, no gene assigned.
- mannosylinositol phosphorylceramide B' (C24) [Golgi] => mannosylinositol phosphorylceramide B' (C24) [endoplasmic reticulum]. MIPC transport, no gene assigned.
- H2O [endoplasmic reticulum] + mannosylinositol phosphorylceramide B' (C24) [endoplasmic reticulum] + 5.02899 prot_pool [cytoplasm] => ceramide-2' (C24) [endoplasmic reticulum] + mannose-1D-myo-inositol 1-phosphate [endoplasmic reticulum]. IPS phospholipase C (EC 3.1.4.-), encoded by ISC1.
- mannosylinositol phosphorylceramide B' (C24) [endoplasmic reticulum] => mannosylinositol phosphorylceramide B' (C24) [Golgi]. MIPC transport (reversible), no gene assigned.
- mannosylinositol phosphorylceramide B' (C24) [Golgi] + 1-phosphatidyl-1D-myo-inositol (1-16:0, 2-16:1) [Golgi membrane] + 0.988344 prot_pool [cytoplasm] => inositol phosphomannosylinositol phosphoceramide B' (C24) [Golgi] + diglyceride (1-16:0, 2-16:1) [Golgi membrane]. inositolphosphotransferase (PI (1-16:0, 2-16:1) MIPC-B' (C24)) (EC 2.-.-.-), encoded by IPT1.
- inositol phosphomannosylinositol phosphoceramide B' (C24) [Golgi] => 1.31453 inositol phosphomannosylinositol phosphoceramide backbone [Golgi] + 0.284483 C18:0 chain [cytoplasm] + 0.368644 C24:0 chain [cytoplasm]. inositol phosphomannosylinositol phosphoceramide B' (C24) [Golgi] SLIME rxn, no gene assigned.
- inositol phosphomannosylinositol phosphoceramide B' (C24) [Golgi] => inositol phosphomannosylinositol phosphoceramide B' (C24) [endoplasmic reticulum]. M(IP)2C transport, no gene assigned.
- H2O [endoplasmic reticulum] + inositol phosphomannosylinositol phosphoceramide B' (C24) [endoplasmic reticulum] + 3.9875 prot_pool [cytoplasm] => ceramide-2' (C24) [endoplasmic reticulum] + mannose-(1D-myo-inositol 1-phosphate)2 [endoplasmic reticulum]. IPS phospholipase C (EC 3.1.4.-), encoded by ISC1.
- inositol phosphomannosylinositol phosphoceramide B' (C24) [endoplasmic reticulum] => inositol phosphomannosylinositol phosphoceramide B' (C24) [Golgi]. M(IP)2C transport (reversible), no gene assigned.
- mannosylinositol phosphorylceramide B' (C24) [Golgi] + 1-phosphatidyl-1D-myo-inositol (1-16:1, 2-16:1) [Golgi membrane] + 2.12338 prot_pool [cytoplasm] => inositol phosphomannosylinositol phosphoceramide B' (C24) [Golgi] + diglyceride (1-16:1, 2-16:1) [Golgi membrane]. inositolphosphotransferase (PI (1-16:1, 2-16:1) MIPC-B' (C24)) (EC 2.-.-.-), encoded by IPT1.
- mannosylinositol phosphorylceramide B' (C24) [Golgi] + 1-phosphatidyl-1D-myo-inositol (1-18:0, 2-16:1) [Golgi membrane] + 1.00367 prot_pool [cytoplasm] => inositol phosphomannosylinositol phosphoceramide B' (C24) [Golgi] + diglyceride (1-18:0, 2-16:1) [Golgi membrane]. inositolphosphotransferase (PI (1-18:0, 2-16:1) MIPC-B' (C24)) (EC 2.-.-.-), encoded by IPT1.
- mannosylinositol phosphorylceramide B' (C24) [Golgi] + 1-phosphatidyl-1D-myo-inositol (1-18:1, 2-16:1) [Golgi membrane] + 0.90311 prot_pool [cytoplasm] => inositol phosphomannosylinositol phosphoceramide B' (C24) [Golgi] + diglyceride (1-18:1, 2-16:1) [Golgi membrane]. inositolphosphotransferase (PI (1-18:1, 2-16:1) MIPC-B' (C24)) (EC 2.-.-.-), encoded by IPT1.
- diglyceride (1-18:1, 2-16:1) [Golgi membrane] => diglyceride (1-18:1, 2-16:1) [endoplasmic reticulum membrane]. diglyceride (1-18:1, 2-16:1) transport, ER membrane-Golgi membrane (reversible), no gene assigned.
- diglyceride (1-18:1, 2-16:1) [endoplasmic reticulum membrane] + phosphatidylcholine (1-16:0, 2-16:1) [endoplasmic reticulum membrane] + 6048.08 prot_pool [cytoplasm] => triglyceride (1-18:1, 2-16:1, 3-16:1) [endoplasmic reticulum membrane] + 1-acylglycerophosphocholine (16:0) [endoplasmic reticulum membrane]. PC (1-16:0, 2-16:1) diacylglycerol (1-18:1, 2-16:1) acyltransferase, ER membrane (EC 2.3.1.158), encoded by LRO1.
- diglyceride (1-18:1, 2-16:1) [endoplasmic reticulum membrane] + phosphatidylcholine (1-16:1, 2-16:1) [endoplasmic reticulum membrane] + 6048.08 prot_pool [cytoplasm] => triglyceride (1-18:1, 2-16:1, 3-16:1) [endoplasmic reticulum membrane] + 1-acylglycerophosphocholine (16:1) [endoplasmic reticulum membrane]. PC (1-16:1, 2-16:1) diacylglycerol (1-18:1, 2-16:1) acyltransferase, ER membrane (EC 2.3.1.158), encoded by LRO1.
- diglyceride (1-18:1, 2-16:1) [endoplasmic reticulum membrane] + phosphatidylcholine (1-18:0, 2-16:1) [endoplasmic reticulum membrane] + 6048.08 prot_pool [cytoplasm] => triglyceride (1-18:1, 2-16:1, 3-16:1) [endoplasmic reticulum membrane] + 1-acylglycerophosphocholine (18:0) [endoplasmic reticulum membrane]. PC (1-18:0, 2-16:1) diacylglycerol (1-18:1, 2-16:1) acyltransferase, ER membrane (EC 2.3.1.158), encoded by LRO1.
- diglyceride (1-18:1, 2-16:1) [endoplasmic reticulum membrane] + phosphatidylcholine (1-18:1, 2-16:1) [endoplasmic reticulum membrane] + 6048.08 prot_pool [cytoplasm] => triglyceride (1-18:1, 2-16:1, 3-16:1) [endoplasmic reticulum membrane] + 1-acylglycerophosphocholine (18:1) [endoplasmic reticulum membrane]. PC (1-18:1, 2-16:1) diacylglycerol (1-18:1, 2-16:1) acyltransferase, ER membrane (EC 2.3.1.158), encoded by LRO1.
- diglyceride (1-18:1, 2-16:1) [endoplasmic reticulum membrane] + phosphatidylcholine (1-16:0, 2-18:1) [endoplasmic reticulum membrane] + 6048.08 prot_pool [cytoplasm] => triglyceride (1-18:1, 2-16:1, 3-18:1) [endoplasmic reticulum membrane] + 1-acylglycerophosphocholine (16:0) [endoplasmic reticulum membrane]. PC (1-16:0, 2-18:1) diacylglycerol (1-18:1, 2-16:1) acyltransferase, ER membrane (EC 2.3.1.158), encoded by LRO1.
- diglyceride (1-18:1, 2-16:1) [endoplasmic reticulum membrane] + phosphatidylcholine (1-16:1, 2-18:1) [endoplasmic reticulum membrane] + 6048.08 prot_pool [cytoplasm] => triglyceride (1-18:1, 2-16:1, 3-18:1) [endoplasmic reticulum membrane] + 1-acylglycerophosphocholine (16:1) [endoplasmic reticulum membrane]. PC (1-16:1, 2-18:1) diacylglycerol (1-18:1, 2-16:1) acyltransferase, ER membrane (EC 2.3.1.158), encoded by LRO1.
- diglyceride (1-18:1, 2-16:1) [endoplasmic reticulum membrane] + phosphatidylcholine (1-18:0, 2-18:1) [endoplasmic reticulum membrane] + 6048.08 prot_pool [cytoplasm] => triglyceride (1-18:1, 2-16:1, 3-18:1) [endoplasmic reticulum membrane] + 1-acylglycerophosphocholine (18:0) [endoplasmic reticulum membrane]. PC (1-18:0, 2-18:1) diacylglycerol (1-18:1, 2-16:1) acyltransferase, ER membrane (EC 2.3.1.158), encoded by LRO1.
- diglyceride (1-18:1, 2-16:1) [endoplasmic reticulum membrane] + phosphatidylcholine (1-18:1, 2-18:1) [endoplasmic reticulum membrane] + 6048.08 prot_pool [cytoplasm] => triglyceride (1-18:1, 2-16:1, 3-18:1) [endoplasmic reticulum membrane] + 1-acylglycerophosphocholine (18:1) [endoplasmic reticulum membrane]. PC (1-18:1, 2-18:1) diacylglycerol (1-18:1, 2-16:1) acyltransferase, ER membrane (EC 2.3.1.158), encoded by LRO1.
- diglyceride (1-18:1, 2-16:1) [endoplasmic reticulum membrane] => diglyceride (1-18:1, 2-16:1) [cytoplasm]. diglyceride (1-18:1, 2-16:1) transport, cytoplasm-ER membrane (reversible), no gene assigned.
- diglyceride (1-18:1, 2-16:1) [cytoplasm] => diglyceride (1-18:1, 2-16:1) [lipid particle]. diglyceride (1-18:1, 2-16:1) transport, cytoplasm-lipid particle, no gene assigned.
- diglyceride (1-18:1, 2-16:1) [cytoplasm] => diglyceride (1-18:1, 2-16:1) [nucleus]. diglyceride (1-18:1, 2-16:1) transport, nucleus-cytoplasm (reversible), no gene assigned.
- diglyceride (1-18:1, 2-16:1) [nucleus] => diglyceride (1-18:1, 2-16:1) [cytoplasm]. diglyceride (1-18:1, 2-16:1) transport, nucleus-cytoplasm, no gene assigned.
- diglyceride (1-18:1, 2-16:1) [cytoplasm] => diglyceride (1-18:1, 2-16:1) [mitochondrial membrane]. diglyceride (1-18:1, 2-16:1) transport, mitochondrial membrane-cytoplasm (reversible), no gene assigned.
- diglyceride (1-18:1, 2-16:1) [mitochondrial membrane] => diglyceride (1-18:1, 2-16:1) [cytoplasm]. diglyceride (1-18:1, 2-16:1) transport, mitochondrial membrane-cytoplasm, no gene assigned.
- diglyceride (1-18:1, 2-16:1) [endoplasmic reticulum membrane] => diglyceride (1-18:1, 2-16:1) [Golgi membrane]. diglyceride (1-18:1, 2-16:1) transport, ER membrane-Golgi membrane, no gene assigned.
- diglyceride (1-18:1, 2-16:1) [endoplasmic reticulum membrane] => 0.592944 diglyceride backbone [endoplasmic reticulum membrane] + 0.254413 C16:1 chain [cytoplasm] + 0.282467 C18:1 chain [cytoplasm]. diglyceride (1-18:1, 2-16:1) [endoplasmic reticulum membrane] SLIME rxn, no gene assigned.
- mannosylinositol phosphorylceramide B' (C24) [Golgi] + 1-phosphatidyl-1D-myo-inositol (1-16:0, 2-18:1) [Golgi membrane] + 1.51264 prot_pool [cytoplasm] => inositol phosphomannosylinositol phosphoceramide B' (C24) [Golgi] + diglyceride (1-16:0, 2-18:1) [Golgi membrane]. inositolphosphotransferase (PI (1-16:0, 2-18:1) MIPC-B' (C24)) (EC 2.-.-.-), encoded by IPT1.
- mannosylinositol phosphorylceramide B' (C24) [Golgi] + 1-phosphatidyl-1D-myo-inositol (1-16:1, 2-18:1) [Golgi membrane] + 0.90311 prot_pool [cytoplasm] => inositol phosphomannosylinositol phosphoceramide B' (C24) [Golgi] + diglyceride (1-16:1, 2-18:1) [Golgi membrane]. inositolphosphotransferase (PI (1-16:1, 2-18:1) MIPC-B' (C24)) (EC 2.-.-.-), encoded by IPT1.
- mannosylinositol phosphorylceramide B' (C24) [Golgi] + 1-phosphatidyl-1D-myo-inositol (1-18:0, 2-18:1) [Golgi membrane] + 1.59344 prot_pool [cytoplasm] => inositol phosphomannosylinositol phosphoceramide B' (C24) [Golgi] + diglyceride (1-18:0, 2-18:1) [Golgi membrane]. inositolphosphotransferase (PI (1-18:0, 2-18:1) MIPC-B' (C24)) (EC 2.-.-.-), encoded by IPT1.
- mannosylinositol phosphorylceramide B' (C24) [Golgi] + 1-phosphatidyl-1D-myo-inositol (1-18:1, 2-18:1) [Golgi membrane] + 0.907395 prot_pool [cytoplasm] => inositol phosphomannosylinositol phosphoceramide B' (C24) [Golgi] + diglyceride (1-18:1, 2-18:1) [Golgi membrane]. inositolphosphotransferase (PI (1-18:1, 2-18:1) MIPC-B' (C24)) (EC 2.-.-.-), encoded by IPT1.
- GDP-alpha-D-mannose [Golgi] + inositol-P-ceramide B' (C24) [Golgi] + 7.28919 prot_pool [cytoplasm] => GDP [Golgi] + H+ [Golgi] + mannosylinositol phosphorylceramide B' (C24) [Golgi]. MIPC synthase (EC 2.-.-.-, 2.4.-.-), encoded by CSG2 and SUR1.
- inositol-P-ceramide B' (C24) [Golgi] => 0.910264 inositol-P-ceramide backbone [Golgi] + 0.284483 C18:0 chain [cytoplasm] + 0.368644 C24:0 chain [cytoplasm]. inositol-P-ceramide B' (C24) [Golgi] SLIME rxn, no gene assigned.
- inositol-P-ceramide backbone [Golgi] => inositol-P-ceramide backbone [cytoplasm]. inositol-P-ceramide transport, no gene assigned.
- inositol-P-ceramide B' (C24) [Golgi] => inositol-P-ceramide B' (C24) [endoplasmic reticulum]. IPC transport, no gene assigned.
- H2O [endoplasmic reticulum] + inositol-P-ceramide B' (C24) [endoplasmic reticulum] + 5.25577 prot_pool [cytoplasm] => 1D-myo-inositol 1-phosphate [endoplasmic reticulum] + ceramide-2' (C24) [endoplasmic reticulum] + 2 H+ [endoplasmic reticulum]. IPS phospholipase C (EC 3.1.4.-), encoded by ISC1.
- 1D-myo-inositol 1-phosphate [endoplasmic reticulum] => 1D-myo-inositol 1-phosphate [cytoplasm]. 1D-myo-inositol 1-phosphate transport, no gene assigned.
- 1D-myo-inositol 1-phosphate [cytoplasm] => 1D-myo-inositol 1-phosphate [endoplasmic reticulum]. 1D-myo-inositol 1-phosphate transport (reversible), no gene assigned.
- inositol-P-ceramide B' (C24) [endoplasmic reticulum] => inositol-P-ceramide B' (C24) [Golgi]. IPC transport (reversible), no gene assigned.
- ceramide-2' (C24) [Golgi] + 1-phosphatidyl-1D-myo-inositol (1-16:1, 2-16:1) [Golgi membrane] + 31.271 prot_pool [cytoplasm] => inositol-P-ceramide B' (C24) [Golgi] + diglyceride (1-16:1, 2-16:1) [Golgi membrane]. IPC synthase (PI (1-16:1, 2-16:1) ceramide-2' (C24)) (EC 2.-.-.-), encoded by KEI1 and AUR1.
- ceramide-2' (C24) [Golgi] + 1-phosphatidyl-1D-myo-inositol (1-18:0, 2-16:1) [Golgi membrane] + 5.5125 prot_pool [cytoplasm] => inositol-P-ceramide B' (C24) [Golgi] + diglyceride (1-18:0, 2-16:1) [Golgi membrane]. IPC synthase (PI (1-18:0, 2-16:1) ceramide-2' (C24)) (EC 2.-.-.-), encoded by KEI1 and AUR1.
- ceramide-2' (C24) [Golgi] + 1-phosphatidyl-1D-myo-inositol (1-18:1, 2-16:1) [Golgi membrane] + 4.10975 prot_pool [cytoplasm] => inositol-P-ceramide B' (C24) [Golgi] + diglyceride (1-18:1, 2-16:1) [Golgi membrane]. IPC synthase (PI (1-18:1, 2-16:1) ceramide-2' (C24)) (EC 2.-.-.-), encoded by KEI1 and AUR1.
- ceramide-2' (C24) [Golgi] + 1-phosphatidyl-1D-myo-inositol (1-16:0, 2-18:1) [Golgi membrane] + 12.0222 prot_pool [cytoplasm] => inositol-P-ceramide B' (C24) [Golgi] + diglyceride (1-16:0, 2-18:1) [Golgi membrane]. IPC synthase (PI (1-16:0, 2-18:1) ceramide-2' (C24)) (EC 2.-.-.-), encoded by KEI1 and AUR1.
- ceramide-2' (C24) [Golgi] + 1-phosphatidyl-1D-myo-inositol (1-16:1, 2-18:1) [Golgi membrane] + 4.10975 prot_pool [cytoplasm] => inositol-P-ceramide B' (C24) [Golgi] + diglyceride (1-16:1, 2-18:1) [Golgi membrane]. IPC synthase (PI (1-16:1, 2-18:1) ceramide-2' (C24)) (EC 2.-.-.-), encoded by KEI1 and AUR1.
- ceramide-2' (C24) [Golgi] + 1-phosphatidyl-1D-myo-inositol (1-18:0, 2-18:1) [Golgi membrane] + 12.9724 prot_pool [cytoplasm] => inositol-P-ceramide B' (C24) [Golgi] + diglyceride (1-18:0, 2-18:1) [Golgi membrane]. IPC synthase (PI (1-18:0, 2-18:1) ceramide-2' (C24)) (EC 2.-.-.-), encoded by KEI1 and AUR1.
- ceramide-2' (C24) [Golgi] + 1-phosphatidyl-1D-myo-inositol (1-18:1, 2-18:1) [Golgi membrane] + 4.39008 prot_pool [cytoplasm] => inositol-P-ceramide B' (C24) [Golgi] + diglyceride (1-18:1, 2-18:1) [Golgi membrane]. IPC synthase (PI (1-18:1, 2-18:1) ceramide-2' (C24)) (EC 2.-.-.-), encoded by KEI1 and AUR1.
- ceramide-2' (C24) [Golgi] => 0.668141 ceramide backbone [Golgi] + 0.284483 C18:0 chain [cytoplasm] + 0.368644 C24:0 chain [cytoplasm]. ceramide-2' (C24) [Golgi] SLIME rxn, no gene assigned.
- ceramide backbone [Golgi] => ceramide backbone [cytoplasm]. ceramide transport, no gene assigned.
- ceramide-1 (C24) [endoplasmic reticulum] + H2O [endoplasmic reticulum] + 6.08491 prot_pool [cytoplasm] => lignoceric acid [endoplasmic reticulum] + sphinganine [endoplasmic reticulum]. dihydroceramidase (reversible) (EC 3.5.1.-), encoded by YDC1.
- lignoceric acid [endoplasmic reticulum] + sphinganine [endoplasmic reticulum] + 4.70326 prot_pool [cytoplasm] => ceramide-1 (C24) [endoplasmic reticulum] + H2O [endoplasmic reticulum]. dihydroceramidase (EC 3.5.1.-), encoded by YDC1.
- ceramide-1 (C24) [endoplasmic reticulum] => ceramide-1 (C24) [Golgi]. ceramide transport (reversible), no gene assigned.
- ceramide-1 (C24) [Golgi] => ceramide-1 (C24) [endoplasmic reticulum]. ceramide transport, no gene assigned.
- ceramide-1 (C24) [Golgi] + 1-phosphatidyl-1D-myo-inositol (1-16:0, 2-16:1) [Golgi membrane] + 5.16544 prot_pool [cytoplasm] => inositol-P-ceramide A (C24) [Golgi] + diglyceride (1-16:0, 2-16:1) [Golgi membrane]. IPC synthase (PI (1-16:0, 2-16:1) ceramide-1 (C24)) (EC 2.-.-.-), encoded by KEI1 and AUR1.
- GDP-alpha-D-mannose [Golgi] + inositol-P-ceramide A (C24) [Golgi] + 7.25478 prot_pool [cytoplasm] => GDP [Golgi] + H+ [Golgi] + mannosylinositol phosphorylceramide A (C24) [Golgi]. MIPC synthase (EC 2.-.-.-, 2.4.-.-), encoded by CSG2 and CSH1.
- mannosylinositol phosphorylceramide A (C24) [Golgi] => 1.05641 mannosylinositol phosphorylceramide backbone [Golgi] + 0.284483 C18:0 chain [cytoplasm] + 0.368644 C24:0 chain [cytoplasm]. mannosylinositol phosphorylceramide A (C24) [Golgi] SLIME rxn, no gene assigned.
- mannosylinositol phosphorylceramide A (C24) [Golgi] => mannosylinositol phosphorylceramide A (C24) [endoplasmic reticulum]. MIPC transport, no gene assigned.
- H2O [endoplasmic reticulum] + mannosylinositol phosphorylceramide A (C24) [endoplasmic reticulum] + 4.77722 prot_pool [cytoplasm] => ceramide-1 (C24) [endoplasmic reticulum] + mannose-1D-myo-inositol 1-phosphate [endoplasmic reticulum]. IPS phospholipase C (EC 3.1.4.-), encoded by ISC1.
- mannosylinositol phosphorylceramide A (C24) [endoplasmic reticulum] => mannosylinositol phosphorylceramide A (C24) [Golgi]. MIPC transport (reversible), no gene assigned.
- mannosylinositol phosphorylceramide A (C24) [Golgi] + 1-phosphatidyl-1D-myo-inositol (1-16:0, 2-16:1) [Golgi membrane] + 0.988344 prot_pool [cytoplasm] => inositol phosphomannosylinositol phosphoceramide A (C24) [Golgi] + diglyceride (1-16:0, 2-16:1) [Golgi membrane]. inositolphosphotransferase (PI (1-16:0, 2-16:1) MIPC-A (C24)) (EC 2.-.-.-), encoded by IPT1.
- mannosylinositol phosphorylceramide A (C24) [Golgi] + 1-phosphatidyl-1D-myo-inositol (1-16:1, 2-16:1) [Golgi membrane] + 1.93185 prot_pool [cytoplasm] => inositol phosphomannosylinositol phosphoceramide A (C24) [Golgi] + diglyceride (1-16:1, 2-16:1) [Golgi membrane]. inositolphosphotransferase (PI (1-16:1, 2-16:1) MIPC-A (C24)) (EC 2.-.-.-), encoded by IPT1.
- mannosylinositol phosphorylceramide A (C24) [Golgi] + 1-phosphatidyl-1D-myo-inositol (1-18:0, 2-16:1) [Golgi membrane] + 1.00367 prot_pool [cytoplasm] => inositol phosphomannosylinositol phosphoceramide A (C24) [Golgi] + diglyceride (1-18:0, 2-16:1) [Golgi membrane]. inositolphosphotransferase (PI (1-18:0, 2-16:1) MIPC-A (C24)) (EC 2.-.-.-), encoded by IPT1.
- mannosylinositol phosphorylceramide A (C24) [Golgi] + 1-phosphatidyl-1D-myo-inositol (1-18:1, 2-16:1) [Golgi membrane] + 0.90311 prot_pool [cytoplasm] => inositol phosphomannosylinositol phosphoceramide A (C24) [Golgi] + diglyceride (1-18:1, 2-16:1) [Golgi membrane]. inositolphosphotransferase (PI (1-18:1, 2-16:1) MIPC-A (C24)) (EC 2.-.-.-), encoded by IPT1.
- mannosylinositol phosphorylceramide A (C24) [Golgi] + 1-phosphatidyl-1D-myo-inositol (1-16:0, 2-18:1) [Golgi membrane] + 1.51264 prot_pool [cytoplasm] => inositol phosphomannosylinositol phosphoceramide A (C24) [Golgi] + diglyceride (1-16:0, 2-18:1) [Golgi membrane]. inositolphosphotransferase (PI (1-16:0, 2-18:1) MIPC-A (C24)) (EC 2.-.-.-), encoded by IPT1.
- mannosylinositol phosphorylceramide A (C24) [Golgi] + 1-phosphatidyl-1D-myo-inositol (1-16:1, 2-18:1) [Golgi membrane] + 0.90311 prot_pool [cytoplasm] => inositol phosphomannosylinositol phosphoceramide A (C24) [Golgi] + diglyceride (1-16:1, 2-18:1) [Golgi membrane]. inositolphosphotransferase (PI (1-16:1, 2-18:1) MIPC-A (C24)) (EC 2.-.-.-), encoded by IPT1.
- mannosylinositol phosphorylceramide A (C24) [Golgi] + 1-phosphatidyl-1D-myo-inositol (1-18:1, 2-18:1) [Golgi membrane] + 0.907395 prot_pool [cytoplasm] => inositol phosphomannosylinositol phosphoceramide A (C24) [Golgi] + diglyceride (1-18:1, 2-18:1) [Golgi membrane]. inositolphosphotransferase (PI (1-18:1, 2-18:1) MIPC-A (C24)) (EC 2.-.-.-), encoded by IPT1.
- GDP-alpha-D-mannose [Golgi] + inositol-P-ceramide A (C24) [Golgi] + 7.28919 prot_pool [cytoplasm] => GDP [Golgi] + H+ [Golgi] + mannosylinositol phosphorylceramide A (C24) [Golgi]. MIPC synthase (EC 2.-.-.-, 2.4.-.-), encoded by CSG2 and SUR1.
- inositol-P-ceramide A (C24) [Golgi] => 0.894264 inositol-P-ceramide backbone [Golgi] + 0.284483 C18:0 chain [cytoplasm] + 0.368644 C24:0 chain [cytoplasm]. inositol-P-ceramide A (C24) [Golgi] SLIME rxn, no gene assigned.
- inositol-P-ceramide A (C24) [Golgi] => inositol-P-ceramide A (C24) [endoplasmic reticulum]. IPC transport, no gene assigned.
- H2O [endoplasmic reticulum] + inositol-P-ceramide A (C24) [endoplasmic reticulum] + 5.24886 prot_pool [cytoplasm] => 1D-myo-inositol 1-phosphate [endoplasmic reticulum] + ceramide-1 (C24) [endoplasmic reticulum] + 2 H+ [endoplasmic reticulum]. IPS phospholipase C (EC 3.1.4.-), encoded by ISC1.
- inositol-P-ceramide A (C24) [endoplasmic reticulum] => inositol-P-ceramide A (C24) [Golgi]. IPC transport (reversible), no gene assigned.
- ceramide-1 (C24) [Golgi] + 1-phosphatidyl-1D-myo-inositol (1-16:1, 2-16:1) [Golgi membrane] + 31.0887 prot_pool [cytoplasm] => inositol-P-ceramide A (C24) [Golgi] + diglyceride (1-16:1, 2-16:1) [Golgi membrane]. IPC synthase (PI (1-16:1, 2-16:1) ceramide-1 (C24)) (EC 2.-.-.-), encoded by KEI1 and AUR1.
- ceramide-1 (C24) [Golgi] + 1-phosphatidyl-1D-myo-inositol (1-18:0, 2-16:1) [Golgi membrane] + 5.51951 prot_pool [cytoplasm] => inositol-P-ceramide A (C24) [Golgi] + diglyceride (1-18:0, 2-16:1) [Golgi membrane]. IPC synthase (PI (1-18:0, 2-16:1) ceramide-1 (C24)) (EC 2.-.-.-), encoded by KEI1 and AUR1.
- ceramide-1 (C24) [Golgi] + 1-phosphatidyl-1D-myo-inositol (1-18:1, 2-16:1) [Golgi membrane] + 4.11306 prot_pool [cytoplasm] => inositol-P-ceramide A (C24) [Golgi] + diglyceride (1-18:1, 2-16:1) [Golgi membrane]. IPC synthase (PI (1-18:1, 2-16:1) ceramide-1 (C24)) (EC 2.-.-.-), encoded by KEI1 and AUR1.
- ceramide-1 (C24) [Golgi] + 1-phosphatidyl-1D-myo-inositol (1-16:0, 2-18:1) [Golgi membrane] + 11.9568 prot_pool [cytoplasm] => inositol-P-ceramide A (C24) [Golgi] + diglyceride (1-16:0, 2-18:1) [Golgi membrane]. IPC synthase (PI (1-16:0, 2-18:1) ceramide-1 (C24)) (EC 2.-.-.-), encoded by KEI1 and AUR1.
- ceramide-1 (C24) [Golgi] + 1-phosphatidyl-1D-myo-inositol (1-16:1, 2-18:1) [Golgi membrane] + 4.11306 prot_pool [cytoplasm] => inositol-P-ceramide A (C24) [Golgi] + diglyceride (1-16:1, 2-18:1) [Golgi membrane]. IPC synthase (PI (1-16:1, 2-18:1) ceramide-1 (C24)) (EC 2.-.-.-), encoded by KEI1 and AUR1.
- ceramide-1 (C24) [Golgi] + 1-phosphatidyl-1D-myo-inositol (1-18:0, 2-18:1) [Golgi membrane] + 12.8837 prot_pool [cytoplasm] => inositol-P-ceramide A (C24) [Golgi] + diglyceride (1-18:0, 2-18:1) [Golgi membrane]. IPC synthase (PI (1-18:0, 2-18:1) ceramide-1 (C24)) (EC 2.-.-.-), encoded by KEI1 and AUR1.
- ceramide-1 (C24) [Golgi] + 1-phosphatidyl-1D-myo-inositol (1-18:1, 2-18:1) [Golgi membrane] + 4.39703 prot_pool [cytoplasm] => inositol-P-ceramide A (C24) [Golgi] + diglyceride (1-18:1, 2-18:1) [Golgi membrane]. IPC synthase (PI (1-18:1, 2-18:1) ceramide-1 (C24)) (EC 2.-.-.-), encoded by KEI1 and AUR1.
- ceramide-1 (C24) [Golgi] => 0.652142 ceramide backbone [Golgi] + 0.284483 C18:0 chain [cytoplasm] + 0.368644 C24:0 chain [cytoplasm]. ceramide-1 (C24) [Golgi] SLIME rxn, no gene assigned.
- lignoceric acid [endoplasmic reticulum] + phytosphingosine [endoplasmic reticulum] + 11.3887 prot_pool [cytoplasm] => ceramide-2 (C24) [endoplasmic reticulum] + H2O [endoplasmic reticulum]. phytoceramidase (EC 3.5.1.-), encoded by YPC1.
- ceramide-2 (C24) [endoplasmic reticulum] + H2O [endoplasmic reticulum] + 6.01573 prot_pool [cytoplasm] => lignoceric acid [endoplasmic reticulum] + phytosphingosine [endoplasmic reticulum]. dihydroceramidase (EC 3.5.1.-), encoded by YDC1.
- lignoceric acid [endoplasmic reticulum] => lignoceric acid [endoplasmic reticulum membrane]. lignoceric acid transport, ER membrane-ER (reversible), no gene assigned.
- coenzyme A [endoplasmic reticulum membrane] + ATP [endoplasmic reticulum membrane] + lignoceric acid [endoplasmic reticulum membrane] + 6.67907 prot_pool [cytoplasm] => tetracosanoyl-CoA [endoplasmic reticulum membrane] + AMP [endoplasmic reticulum membrane] + diphosphate [endoplasmic reticulum membrane]. fatty-acid--CoA ligase (lignoceric acid), ER membrane, encoded by FAT1.
- tetracosanoyl-CoA [endoplasmic reticulum membrane] + AMP [endoplasmic reticulum membrane] + diphosphate [endoplasmic reticulum membrane] + 12.2067 prot_pool [cytoplasm] => coenzyme A [endoplasmic reticulum membrane] + ATP [endoplasmic reticulum membrane] + lignoceric acid [endoplasmic reticulum membrane]. fatty-acid--CoA ligase (lignoceric acid), ER membrane (reversible), encoded by FAT1.
- lignoceric acid [endoplasmic reticulum membrane] => lignoceric acid [lipid particle]. lignoceric acid transport, ER membrane-lipid particle, no gene assigned.
- coenzyme A [lipid particle] + ATP [lipid particle] + lignoceric acid [lipid particle] + 6.67907 prot_pool [cytoplasm] => diphosphate [lipid particle] + AMP [lipid particle] + tetracosanoyl-CoA [lipid particle]. fatty-acid--CoA ligase (lignoceric acid), lipid particle, encoded by FAT1.
- diphosphate [lipid particle] + AMP [lipid particle] + tetracosanoyl-CoA [lipid particle] + 12.2067 prot_pool [cytoplasm] => coenzyme A [lipid particle] + ATP [lipid particle] + lignoceric acid [lipid particle]. fatty-acid--CoA ligase (lignoceric acid), lipid particle (reversible), encoded by FAT1.
- lignoceric acid [lipid particle] => lignoceric acid [endoplasmic reticulum membrane]. lignoceric acid transport, ER membrane-lipid particle (reversible), no gene assigned.
- lignoceric acid [endoplasmic reticulum membrane] => lignoceric acid [cell envelope]. lignoceric acid transport, cell envelope-ER membrane (reversible), no gene assigned.
- ATP [cell envelope] + coenzyme A [cell envelope] + lignoceric acid [cell envelope] + 746.619 prot_pool [cytoplasm] => AMP [cell envelope] + diphosphate [cell envelope] + tetracosanoyl-CoA [cell envelope]. fatty-acid--CoA ligase (lignoceric acid), cell envelope (EC 6.2.1.3), encoded by FAA3.
- AMP [cell envelope] + diphosphate [cell envelope] + tetracosanoyl-CoA [cell envelope] + 61.7891 prot_pool [cytoplasm] => ATP [cell envelope] + coenzyme A [cell envelope] + lignoceric acid [cell envelope]. fatty-acid--CoA ligase (lignoceric acid), cell envelope (reversible) (EC 6.2.1.3), encoded by FAA3.
- lignoceric acid [cell envelope] => lignoceric acid [endoplasmic reticulum membrane]. lignoceric acid transport, cell envelope-ER membrane, no gene assigned.
- lignoceric acid [endoplasmic reticulum membrane] => lignoceric acid [endoplasmic reticulum]. lignoceric acid transport, ER membrane-ER, no gene assigned.
- tetracosanoyl-CoA [cell envelope] => tetracosanoyl-CoA [cytoplasm]. tetracosanoyl-CoA transport, cell envelope-cytoplasm, no gene assigned.
- tetracosanoyl-CoA [cytoplasm] => tetracosanoyl-CoA [endoplasmic reticulum]. tetracosanoyl-CoA transport, no gene assigned.
- phytosphingosine [endoplasmic reticulum] + tetracosanoyl-CoA [endoplasmic reticulum] + 618.717 prot_pool [cytoplasm] => ceramide-2 (C24) [endoplasmic reticulum] + coenzyme A [endoplasmic reticulum] + H+ [endoplasmic reticulum]. ceramide-2 synthase (24C) (EC 2.3.1.24), encoded by LAC1 and LAG1 and LIP1.
- ceramide-2 (C24) [endoplasmic reticulum] => ceramide-2 (C24) [Golgi]. ceramide transport (reversible), no gene assigned.
- ceramide-2 (C24) [Golgi] => ceramide-2 (C24) [endoplasmic reticulum]. ceramide transport, no gene assigned.
- ceramide-2 (C24) [Golgi] + 1-phosphatidyl-1D-myo-inositol (1-16:0, 2-16:1) [Golgi membrane] + 5.15649 prot_pool [cytoplasm] => inositol-P-ceramide B (C24) [Golgi] + diglyceride (1-16:0, 2-16:1) [Golgi membrane]. IPC synthase (PI (1-16:0, 2-16:1) ceramide-2 (C24)) (EC 2.-.-.-), encoded by KEI1 and AUR1.
- GDP-alpha-D-mannose [Golgi] + inositol-P-ceramide B (C24) [Golgi] + 7.20068 prot_pool [cytoplasm] => GDP [Golgi] + H+ [Golgi] + mannosylinositol phosphorylceramide B (C24) [Golgi]. MIPC synthase (EC 2.-.-.-, 2.4.-.-), encoded by CSG2 and CSH1.
- mannosylinositol phosphorylceramide B (C24) [Golgi] => 1.07241 mannosylinositol phosphorylceramide backbone [Golgi] + 0.284483 C18:0 chain [cytoplasm] + 0.368644 C24:0 chain [cytoplasm]. mannosylinositol phosphorylceramide B (C24) [Golgi] SLIME rxn, no gene assigned.
- mannosylinositol phosphorylceramide B (C24) [Golgi] => mannosylinositol phosphorylceramide B (C24) [endoplasmic reticulum]. MIPC transport, no gene assigned.
- H2O [endoplasmic reticulum] + mannosylinositol phosphorylceramide B (C24) [endoplasmic reticulum] + 4.34229 prot_pool [cytoplasm] => ceramide-2 (C24) [endoplasmic reticulum] + mannose-1D-myo-inositol 1-phosphate [endoplasmic reticulum]. IPS phospholipase C (EC 3.1.4.-), encoded by ISC1.
- mannosylinositol phosphorylceramide B (C24) [endoplasmic reticulum] => mannosylinositol phosphorylceramide B (C24) [Golgi]. MIPC transport (reversible), no gene assigned.
- mannosylinositol phosphorylceramide B (C24) [Golgi] + 1-phosphatidyl-1D-myo-inositol (1-16:0, 2-16:1) [Golgi membrane] + 0.992619 prot_pool [cytoplasm] => inositol phosphomannosylinositol phosphoceramide B (C24) [Golgi] + diglyceride (1-16:0, 2-16:1) [Golgi membrane]. inositolphosphotransferase (PI (1-16:0, 2-16:1) MIPC-B (C24)) (EC 2.-.-.-), encoded by IPT1.
- inositol phosphomannosylinositol phosphoceramide B (C24) [Golgi] => 1.31453 inositol phosphomannosylinositol phosphoceramide backbone [Golgi] + 0.284483 C18:0 chain [cytoplasm] + 0.368644 C24:0 chain [cytoplasm]. inositol phosphomannosylinositol phosphoceramide B (C24) [Golgi] SLIME rxn, no gene assigned.
- inositol phosphomannosylinositol phosphoceramide B (C24) [Golgi] => inositol phosphomannosylinositol phosphoceramide B (C24) [endoplasmic reticulum]. M(IP)2C transport, no gene assigned.
- H2O [endoplasmic reticulum] + inositol phosphomannosylinositol phosphoceramide B (C24) [endoplasmic reticulum] + 3.77618 prot_pool [cytoplasm] => ceramide-2 (C24) [endoplasmic reticulum] + mannose-(1D-myo-inositol 1-phosphate)2 [endoplasmic reticulum]. IPS phospholipase C (EC 3.1.4.-), encoded by ISC1.
- inositol phosphomannosylinositol phosphoceramide B (C24) [endoplasmic reticulum] => inositol phosphomannosylinositol phosphoceramide B (C24) [Golgi]. M(IP)2C transport (reversible), no gene assigned.
- mannosylinositol phosphorylceramide B (C24) [Golgi] + 1-phosphatidyl-1D-myo-inositol (1-16:1, 2-16:1) [Golgi membrane] + 1.83426 prot_pool [cytoplasm] => inositol phosphomannosylinositol phosphoceramide B (C24) [Golgi] + diglyceride (1-16:1, 2-16:1) [Golgi membrane]. inositolphosphotransferase (PI (1-16:1, 2-16:1) MIPC-B (C24)) (EC 2.-.-.-), encoded by IPT1.
- mannosylinositol phosphorylceramide B (C24) [Golgi] + 1-phosphatidyl-1D-myo-inositol (1-18:0, 2-16:1) [Golgi membrane] + 1.01301 prot_pool [cytoplasm] => inositol phosphomannosylinositol phosphoceramide B (C24) [Golgi] + diglyceride (1-18:0, 2-16:1) [Golgi membrane]. inositolphosphotransferase (PI (1-18:0, 2-16:1) MIPC-B (C24)) (EC 2.-.-.-), encoded by IPT1.
- mannosylinositol phosphorylceramide B (C24) [Golgi] + 1-phosphatidyl-1D-myo-inositol (1-18:1, 2-16:1) [Golgi membrane] + 0.905664 prot_pool [cytoplasm] => inositol phosphomannosylinositol phosphoceramide B (C24) [Golgi] + diglyceride (1-18:1, 2-16:1) [Golgi membrane]. inositolphosphotransferase (PI (1-18:1, 2-16:1) MIPC-B (C24)) (EC 2.-.-.-), encoded by IPT1.
- mannosylinositol phosphorylceramide B (C24) [Golgi] + 1-phosphatidyl-1D-myo-inositol (1-16:0, 2-18:1) [Golgi membrane] + 1.52398 prot_pool [cytoplasm] => inositol phosphomannosylinositol phosphoceramide B (C24) [Golgi] + diglyceride (1-16:0, 2-18:1) [Golgi membrane]. inositolphosphotransferase (PI (1-16:0, 2-18:1) MIPC-B (C24)) (EC 2.-.-.-), encoded by IPT1.
- mannosylinositol phosphorylceramide B (C24) [Golgi] + 1-phosphatidyl-1D-myo-inositol (1-16:1, 2-18:1) [Golgi membrane] + 0.905664 prot_pool [cytoplasm] => inositol phosphomannosylinositol phosphoceramide B (C24) [Golgi] + diglyceride (1-16:1, 2-18:1) [Golgi membrane]. inositolphosphotransferase (PI (1-16:1, 2-18:1) MIPC-B (C24)) (EC 2.-.-.-), encoded by IPT1.
- mannosylinositol phosphorylceramide B (C24) [Golgi] + 1-phosphatidyl-1D-myo-inositol (1-18:0, 2-18:1) [Golgi membrane] + 1.60218 prot_pool [cytoplasm] => inositol phosphomannosylinositol phosphoceramide B (C24) [Golgi] + diglyceride (1-18:0, 2-18:1) [Golgi membrane]. inositolphosphotransferase (PI (1-18:0, 2-18:1) MIPC-B (C24)) (EC 2.-.-.-), encoded by IPT1.
- mannosylinositol phosphorylceramide B (C24) [Golgi] + 1-phosphatidyl-1D-myo-inositol (1-18:1, 2-18:1) [Golgi membrane] + 0.910212 prot_pool [cytoplasm] => inositol phosphomannosylinositol phosphoceramide B (C24) [Golgi] + diglyceride (1-18:1, 2-18:1) [Golgi membrane]. inositolphosphotransferase (PI (1-18:1, 2-18:1) MIPC-B (C24)) (EC 2.-.-.-), encoded by IPT1.
- GDP-alpha-D-mannose [Golgi] + inositol-P-ceramide B (C24) [Golgi] + 7.23483 prot_pool [cytoplasm] => GDP [Golgi] + H+ [Golgi] + mannosylinositol phosphorylceramide B (C24) [Golgi]. MIPC synthase (EC 2.-.-.-, 2.4.-.-), encoded by CSG2 and SUR1.
- inositol-P-ceramide B (C24) [Golgi] => 0.910264 inositol-P-ceramide backbone [Golgi] + 0.284483 C18:0 chain [cytoplasm] + 0.368644 C24:0 chain [cytoplasm]. inositol-P-ceramide B (C24) [Golgi] SLIME rxn, no gene assigned.
- inositol-P-ceramide B (C24) [Golgi] => inositol-P-ceramide B (C24) [endoplasmic reticulum]. IPC transport, no gene assigned.
- H2O [endoplasmic reticulum] + inositol-P-ceramide B (C24) [endoplasmic reticulum] + 5.0182 prot_pool [cytoplasm] => 1D-myo-inositol 1-phosphate [endoplasmic reticulum] + ceramide-2 (C24) [endoplasmic reticulum] + 2 H+ [endoplasmic reticulum]. IPS phospholipase C (EC 3.1.4.-), encoded by ISC1.
- inositol-P-ceramide B (C24) [endoplasmic reticulum] => inositol-P-ceramide B (C24) [Golgi]. IPC transport (reversible), no gene assigned.
- ceramide-2 (C24) [Golgi] + 1-phosphatidyl-1D-myo-inositol (1-16:1, 2-16:1) [Golgi membrane] + 29.8135 prot_pool [cytoplasm] => inositol-P-ceramide B (C24) [Golgi] + diglyceride (1-16:1, 2-16:1) [Golgi membrane]. IPC synthase (PI (1-16:1, 2-16:1) ceramide-2 (C24)) (EC 2.-.-.-), encoded by KEI1 and AUR1.
- ceramide-2 (C24) [Golgi] + 1-phosphatidyl-1D-myo-inositol (1-18:0, 2-16:1) [Golgi membrane] + 5.5125 prot_pool [cytoplasm] => inositol-P-ceramide B (C24) [Golgi] + diglyceride (1-18:0, 2-16:1) [Golgi membrane]. IPC synthase (PI (1-18:0, 2-16:1) ceramide-2 (C24)) (EC 2.-.-.-), encoded by KEI1 and AUR1.
- ceramide-2 (C24) [Golgi] + 1-phosphatidyl-1D-myo-inositol (1-18:1, 2-16:1) [Golgi membrane] + 4.10975 prot_pool [cytoplasm] => inositol-P-ceramide B (C24) [Golgi] + diglyceride (1-18:1, 2-16:1) [Golgi membrane]. IPC synthase (PI (1-18:1, 2-16:1) ceramide-2 (C24)) (EC 2.-.-.-), encoded by KEI1 and AUR1.
- ceramide-2 (C24) [Golgi] + 1-phosphatidyl-1D-myo-inositol (1-16:0, 2-18:1) [Golgi membrane] + 12.0222 prot_pool [cytoplasm] => inositol-P-ceramide B (C24) [Golgi] + diglyceride (1-16:0, 2-18:1) [Golgi membrane]. IPC synthase (PI (1-16:0, 2-18:1) ceramide-2 (C24)) (EC 2.-.-.-), encoded by KEI1 and AUR1.
- ceramide-2 (C24) [Golgi] + 1-phosphatidyl-1D-myo-inositol (1-16:1, 2-18:1) [Golgi membrane] + 4.10975 prot_pool [cytoplasm] => inositol-P-ceramide B (C24) [Golgi] + diglyceride (1-16:1, 2-18:1) [Golgi membrane]. IPC synthase (PI (1-16:1, 2-18:1) ceramide-2 (C24)) (EC 2.-.-.-), encoded by KEI1 and AUR1.
- ceramide-2 (C24) [Golgi] + 1-phosphatidyl-1D-myo-inositol (1-18:0, 2-18:1) [Golgi membrane] + 12.9724 prot_pool [cytoplasm] => inositol-P-ceramide B (C24) [Golgi] + diglyceride (1-18:0, 2-18:1) [Golgi membrane]. IPC synthase (PI (1-18:0, 2-18:1) ceramide-2 (C24)) (EC 2.-.-.-), encoded by KEI1 and AUR1.
- ceramide-2 (C24) [Golgi] + 1-phosphatidyl-1D-myo-inositol (1-18:1, 2-18:1) [Golgi membrane] + 4.39008 prot_pool [cytoplasm] => inositol-P-ceramide B (C24) [Golgi] + diglyceride (1-18:1, 2-18:1) [Golgi membrane]. IPC synthase (PI (1-18:1, 2-18:1) ceramide-2 (C24)) (EC 2.-.-.-), encoded by KEI1 and AUR1.
- ceramide-2 (C24) [Golgi] => 0.668141 ceramide backbone [Golgi] + 0.284483 C18:0 chain [cytoplasm] + 0.368644 C24:0 chain [cytoplasm]. ceramide-2 (C24) [Golgi] SLIME rxn, no gene assigned.
- tetracosanoyl-CoA [endoplasmic reticulum] => tetracosanoyl-CoA [cytoplasm]. tetracosanoyl-CoA transport (reversible), no gene assigned.
- ATP [cytoplasm] + H2O [cytoplasm] + tetracosanoyl-CoA [cytoplasm] + 7.09897 prot_pool [cytoplasm] => ADP [cytoplasm] + H+ [cytoplasm] + phosphate [cytoplasm] + tetracosanoyl-CoA [peroxisome]. fatty acyl-CoA transport via ABC system (C24:0), encoded by PXA2 and PXA1.
- oxygen [peroxisome] + tetracosanoyl-CoA [peroxisome] + 2.71769 prot_pool [cytoplasm] => hydrogen peroxide [peroxisome] + trans-tetracos-2-enoyl-CoA [peroxisome]. acyl-CoA oxidase (tetracosanoyl-CoA) (EC 1.3.3.6), encoded by POX1.
- H2O [peroxisome] + trans-tetracos-2-enoyl-CoA [peroxisome] + 0.0706637 prot_pool [cytoplasm] => (R)-3-hydroxytetracosanoyl-CoA [peroxisome]. 2-enoyl-CoA hydratase (3-hydroxytetracosanoyl-CoA) (EC 1.1.1.n12, 4.2.1.119), encoded by FOX2.
- NAD [peroxisome] + (R)-3-hydroxytetracosanoyl-CoA [peroxisome] + 0.0706637 prot_pool [cytoplasm] => H+ [peroxisome] + NADH [peroxisome] + 3-oxotetracosanoyl-CoA [peroxisome]. 3-hydroxyacyl-CoA dehydrogenase (3-oxotetracosanoyl-CoA) (EC 1.1.1.n12, 4.2.1.119), encoded by FOX2.
- coenzyme A [peroxisome] + 3-oxotetracosanoyl-CoA [peroxisome] + 0.839527 prot_pool [cytoplasm] => acetyl-CoA [peroxisome] + docosanoyl-CoA [peroxisome]. acetyl-CoA C-acyltransferase (docosanoyl-CoA) (EC 2.3.1.16), encoded by POT1.